1262778.0 (lanl/friendlyNets): Peptidoglycan biosynthesis
Organism: Clostridium sp. CAG:169
6 reactions and 4 genes.
The model file names no subsystems; reactions are grouped by the subsystem or pathway that their identifiers have in BiGG, VMH, KEGG or MetaCyc, so a group may be only a fragment of its pathway.

1. UDP-N-acetylmuramoyl-L-alanyl-D-glutamyl-L-lysine:alanyl-D-alanine, EC 6.3.2.10
   Ala-Ala + UDP-N-acetylmuramoyl-L-alanyl-gamma-D-glutamyl-L-lysine + ATP => ADP + Phosphate + H+ + UDPMurAc(oyl-L-Ala-D-gamma-Glu-L-Lys-D-Ala-D-Ala)  (cytosol)
   Genes: CDA61268.1

2. UDPMurAc(oyl-L-Ala-D-gamma-Glu-L-Lys-D-Ala-D-Ala):undecaprenyl-phosphate phospho-N-acetylmuramoyl-pentapeptide-transferase, EC 2.7.8.13
   Undecaprenylphosphate + UDPMurAc(oyl-L-Ala-D-gamma-Glu-L-Lys-D-Ala-D-Ala) <=> MurAc(oyl-L-Ala-D-gamma-Glu-L-Lys-D-Ala-D-Ala)-diphospho- undecaprenol + UMP  (cytosol)
   Genes: CDA61267.1

3. UDP-N-acetylmuramoyl-L-alanyl-gamma-D-glutamyl-meso-2,6-diaminopimeloyl-D-alanyl-D-alanine:undecaprenyl-phosphate phospho-N-acetylmuramoyl-pentapeptide-transferase, EC 2.7.8.13
   UDP-N-acetylmuramoyl-L-alanyl-D-glutamyl-6-carboxy-L-lysyl-D-alanyl- D-alanine + Undecaprenylphosphate <=> UMP + Undecaprenyl-diphospho-N-acetylmuramoyl-L-alanyl-D-glutamyl-meso-2-6-diaminopimeloyl-D-alanyl-D-alanine  (cytosol)
   Genes: CDA61267.1

4. UDP-N-acetyl-D-glucosamine:undecaprenyl-diphospho-N-acetylmuramoyl-L-alanyl-gamma-D-glutamyl-meso-2,6-diaminopimeloyl-D-alanyl-D-alanine 4-beta-N-acetylglucosaminlytransferase, EC 2.4.1.227
   UDP-N-acetylglucosamine + Undecaprenyl-diphospho-N-acetylmuramoyl-L-alanyl-D-glutamyl-meso-2-6-diaminopimeloyl-D-alanyl-D-alanine <=> UDP + Undecaprenyl-diphospho-N-acetylmuramoyl--N-acetylglucosamine-L-ala-D-glu-meso-2-6-diaminopimeloyl-D-ala-D-ala  (cytosol)
   Genes: CDA61265.1

5. UDP-N-acetyl-D-glucosamine:N-acetyl-alpha-D-muramyl(oyl-L-Ala-gamma-D-Glu-L-Lys-D-Ala-D-Ala)-diphosphoundecaprenol 4-beta-N-acetylglucosaminlytransferase, EC 2.4.1.227
   UDP-N-acetylglucosamine + MurAc(oyl-L-Ala-D-gamma-Glu-L-Lys-D-Ala-D-Ala)-diphospho- undecaprenol <=> Undecaprenyl-diphospho-N-acetylmuramoyl-(N-acetylglucosamine)-L-alanyl-gamma-D-glutamyl-L-lysyl-D-alanyl-D-alanine + UDP  (cytosol)
   Genes: CDA61265.1

6. Undecaprenyl-diphosphate phosphohydrolase, EC 3.6.1.27
   H2O + Bactoprenyl diphosphate => Phosphate + 2 H+ + Undecaprenylphosphate  (cytosol)
   Genes: CDA62098.1

Genes: CDA61265.1, CDA61267.1, CDA61268.1, CDA62098.1